GCA_003086385 (mjrimon/Sulfolobus-panGEM): cholesterol degradation to androstenedione II (cholesterol dehydrogenase)
Organism: an organism or community that the file does not name
19 reactions and 1 gene.
The model file names no subsystems; reactions are grouped by the subsystem or pathway that their identifiers have in BiGG, VMH, KEGG or MetaCyc, so a group may be only a fragment of its pathway.

1. (S)-3-Hydroxybutanoyl-CoA:NAD+ oxidoreductase, EC 1.1.1.35
   NAD + (S)-3-Hydroxybutyryl-CoA <=> H+ + NADH + Acetoacetyl-CoA  (cytosol)
   Genes: gp_WP_011278437_1
   KEGG R01975; MetaNetX MNXR100541

2. (S)-3-Hydroxyhexadecanoyl-CoA:NAD+ oxidoreductase, EC 1.1.1.35
   NAD + (S)-3-Hydroxyhexadecanoyl-CoA <=> H+ + NADH + 3-Oxopalmitoyl-CoA  (cytosol)
   Genes: gp_WP_011278437_1
   KEGG R04737; MetaNetX MNXR100548

3. (S)-3-Hydroxydodecanoyl-CoA:NAD+ oxidoreductase, EC 1.1.1.35
   NAD + (S)-3-Hydroxydodecanoyl-CoA <=> H+ + NADH + 3-Oxododecanoyl-CoA  (cytosol)
   Genes: gp_WP_011278437_1
   KEGG R04741; MetaNetX MNXR100546

4. (S)-Hydroxydecanoyl-CoA:NAD+ oxidoreductase, EC 1.1.1.35
   NAD + (S)-Hydroxydecanoyl-CoA <=> H+ + NADH + 3-Oxodecanoyl-CoA  (cytosol)
   Genes: gp_WP_011278437_1
   KEGG R04743; MetaNetX MNXR100545

5. (S)-Hydroxyoctanoyl-CoA:NAD+ oxidoreductase, EC 1.1.1.35
   NAD + (S)-Hydroxyoctanoyl-CoA <=> H+ + NADH + 3-Oxooctanoyl-CoA  (cytosol)
   Genes: gp_WP_011278437_1
   KEGG R04745; MetaNetX MNXR100544

6. (S)-Hydroxyhexanoyl-CoA:NAD+ oxidoreductase, EC 1.1.1.35
   NAD + (S)-Hydroxyhexanoyl-CoA <=> H+ + NADH + 3-Oxohexanoyl-CoA  (cytosol)
   Genes: gp_WP_011278437_1
   KEGG R04748; MetaNetX MNXR100543

7. 3alpha,7alpha,24-trihydroxy-5beta-cholestanoyl-CoA:NAD+ oxidoreductase, EC 1.1.1.35
   NAD + 3alpha,7alpha,24-Trihydroxy-5beta-cholestanoyl-CoA <=> H+ + NADH + 3alpha,7alpha-Dihydroxy-5beta-24-oxocholestanoyl-CoA  (cytosol)
   Genes: gp_WP_011278437_1
   KEGG R04810; MetaNetX MNXR109134

8. 3alpha,7alpha,12alpha,24-tetrahydroxy-5beta-cholestanoyl-CoA:NAD+ oxidoreductase, EC 1.1.1.35
   NAD + 3alpha,7alpha,12alpha,24-Tetrahydroxy-5beta-cholestanoyl-CoA <=> H+ + NADH + 3alpha,7alpha,12alpha-Trihydroxy-5beta-24-oxocholestanoyl-CoA  (cytosol)
   Genes: gp_WP_011278437_1
   KEGG R04812; MetaNetX MNXR109136

9. 3alpha,7alpha,12alpha,24-tetrahydroxy-5beta-cholestanoyl-CoA:NAD+ oxidoreductase, EC 1.1.1.35
   NAD + (24R,25R)-3alpha,7alpha,12alpha,24-Tetrahydroxy-5beta-cholestan-26- oyl-CoA <=> H+ + NADH + 3alpha,7alpha,12alpha-Trihydroxy-5beta-24-oxocholestanoyl-CoA  (cytosol)
   Genes: gp_WP_011278437_1

10. (3S)-3-Hydroxyacyl-CoA:NAD+ oxidoreductase, EC 1.1.1.35
   NAD + (Hydroxymethylphenyl)succinyl-CoA <=> H+ + NADH + Benzoylsuccinyl-CoA  (cytosol)
   Genes: gp_WP_011278437_1
   KEGG R05575; MetaNetX MNXR109693

11. (S)-3-hydroxyacyl-CoA:NAD+ oxidoreductase, EC 1.1.1.35
   H+ + NADH + 3-Oxoadipyl-CoA => NAD + (3S)-3-Hydroxyadipyl-CoA  (cytosol)
   Genes: gp_WP_011278437_1
   KEGG R06941; MetaNetX MNXR100555

12. (3S)-3-Hydroxyacyl-CoA:NAD+ oxidoreductase, EC 1.1.1.35
   NAD + (S)-3-Hydroxyacyl-CoA <=> H+ + NADH + 3-Oxoacyl-CoA  (cytosol)
   Genes: gp_WP_011278437_1
   KEGG R01778; MetaNetX MNXR100551

13. (S)-3-Hydroxytetradecanoyl-CoA:NAD+ oxidoreductase, EC 1.1.1.35
   H+ + NADH + 3-Oxotetradecanoyl-CoA => NAD + (S)-3-Hydroxytetradecanoyl-CoA  (cytosol)
   Genes: gp_WP_011278437_1
   KEGG R04739; MetaNetX MNXR100547

14. rxn07680, EC 1.1.1.35
   NAD + 3-Hydroxy-OPC8-CoA <=> H+ + NADH + 3-Oxo-OPC8-CoA  (cytosol)
   Genes: gp_WP_011278437_1
   KEGG R07890; MetaNetX MNXR111473

15. rxn07684, EC 1.1.1.35
   NAD + 3-Hydroxy-OPC6-CoA <=> H+ + NADH + 3-Oxo-OPC6-CoA  (cytosol)
   Genes: gp_WP_011278437_1
   KEGG R07894; MetaNetX MNXR111477

16. rxn07688, EC 1.1.1.35
   NAD + 3-Hydroxy-OPC4-CoA <=> H+ + NADH + 3-Oxo-OPC4-CoA  (cytosol)
   Genes: gp_WP_011278437_1
   KEGG R07898; MetaNetX MNXR111481

17. 3-hydroxy-5-methylhex-4-enoyl-CoA:NAD+ oxidoreductase, EC 1.1.1.35
   NAD + 3-Hydroxy-5-methylhex-4-enoyl-CoA <=> H+ + NADH + 5-Methyl-3-oxo-4-hexenoyl-CoA  (cytosol)
   Genes: gp_WP_011278437_1
   KEGG R08094; MetaNetX MNXR111673

18. 3-hydroxyacyl-CoA dehydrogenase (3-oxooctadecanoyl-CoA), EC 1.1.1.35
   NAD + (S)-3-Hydroxyoctadecanoyl-CoA => H+ + NADH + 3-Oxostearoyl-CoA  (cytosol)
   Genes: gp_WP_011278437_1

19. 3-Hydroxy-2-methylpropanoate:NAD+ oxidoreductase, EC 1.1.1.35
   NAD + (2R)-3-hydroxy-2-methylpropanoate <=> H+ + NADH + (2S)-2-methyl-3-oxopropanoate  (cytosol)
   Genes: gp_WP_011278437_1